Draft_meliloti_refined_model (diCenzo-GC/Tn-Core): Primary bile acid biosynthesis
Organism: an organism or community that the file does not name
7 reactions and 5 genes.
The model file names no subsystems; reactions are grouped by the subsystem or pathway that their identifiers have in BiGG, VMH, KEGG or MetaCyc, so a group may be only a fragment of its pathway.

1. chenodeoxycholoyltaurine amidohydrolase, EC 3.5.1.24, 3.5.1.74
   H2O + Taurochenodeoxycholate <-> Taurine + Chenodiol  (cytosol)
   Genes: smc01335
   Note: PROTEIN_ASSOCIATION:smc01335

2. Taurocholate amidohydrolase, EC 3.5.1.24
   H2O + Taurocholate <-> Taurine + Cholate  (cytosol)
   Genes: smc01335
   Note: PROTEIN_ASSOCIATION:smc01335

3. choloyl-CoA hydrolase, EC 3.1.2.27
   H2O + Choloyl-CoA <-> 2 H+ + CoA + Cholate  (cytosol)
   Genes: smb20752
   Note: PROTEIN_ASSOCIATION:smb20752

4. Glycocholate amidohydrolase, EC 3.5.1.24
   H2O + Glycocholate <-> Glycine + Cholate  (cytosol)
   Genes: smc01335
   Note: PROTEIN_ASSOCIATION:smc01335

5. Glycochenodeoxycholate amidohydrolase, EC 3.5.1.24
   H2O + Glycochenodeoxycholate <-> Glycine + Chenodiol  (cytosol)
   Genes: smc01335
   Note: PROTEIN_ASSOCIATION:smc01335

6. 3alpha 7alpha 12alpha 24 tetrahydroxy 5beta cholestanoyl CoA NAD plus oxidoreductase, EC 1.1.1.35
   NAD + 3alpha,7alpha,12alpha,24-Tetrahydroxy-5beta-cholestanoyl-CoA <-> H+ + NADH + 3alpha,7alpha,12alpha-Trihydroxy-5beta-24-oxocholestanoyl-CoA  (cytosol)
   Genes: sma1452 or smc02227 or smc01638
   Note: PROTEIN_ASSOCIATION:(sma1452 or smc02227 or smc01638)

7. 3alpha 7alpha 24 trihydroxy 5beta cholestanoyl CoA NAD plus oxidoreductase, EC 1.1.1.35
   NAD + 3alpha,7alpha,24-Trihydroxy-5beta-cholestanoyl-CoA <-> H+ + NADH + 3alpha,7alpha-Dihydroxy-5beta-24-oxocholestanoyl-CoA  (cytosol)
   Genes: smc01638 or sma1452 or smc02227
   Note: PROTEIN_ASSOCIATION:(smc01638 or sma1452 or smc02227)

Genes: smc01335, smb20752, sma1452, smc02227, smc01638